One subsystem of The Consensus Genome-Scale Metabolic Model of Yeast (hongzhonglu/yeast_GEM_multi_omics_analysis), a genome-scale metabolic model of Saccharomyces cerevisiae S288C: 282 reactions and 219 genes (part 2 of 2).

139. acetyl-CoA synthetase, EC 6.2.1.1
   acetate + ATP + CoA -> acetyl-CoA + AMP + diphosphate  (mitochondrion)
   Genes: ACS1

140. acetyl-CoA C-acetyltransferase, EC 2.3.1.9
   2 acetyl-CoA <-> acetoacetyl-CoA + CoA  (mitochondrion)
   Genes: ERG10

141. hydroxymethylglutaryl CoA synthase, EC 2.3.3.10
   acetoacetyl-CoA + acetyl-CoA + H2O -> 3-hydroxy-3-methylglutaryl-CoA + CoA + H+  (mitochondrion)
   Genes: ERG13

142. citrate synthase, EC 2.3.3.1
   acetyl-CoA + H2O + oxaloacetate -> citrate + CoA + H+  (mitochondrion)
   Genes: CIT1 or CIT3

143. citrate to cis-aconitate(3-), EC 4.2.1.3
   citrate <-> cis-aconitate + H2O  (mitochondrion)
   Genes: ACO1

144. cis-aconitate(3-) to isocitrate, EC 4.2.1.3
   cis-aconitate + H2O <-> isocitrate  (mitochondrion)
   Genes: ACO1

145. isocitrate dehydrogenase (NAD+), EC 1.1.1.41
   isocitrate + NAD -> 2-oxoglutarate + CO2 + NADH  (mitochondrion)
   Genes: IDH1 and IDH2

146. oxoglutarate dehydrogenase (lipoamide), EC 1.2.4.2, 1.8.1.4, 2.3.1.61
   2-oxoglutarate + H+ + lipoamide -> CO2 + S(8)-succinyldihydrolipoamide  (mitochondrion)
   Genes: KGD2 and LPD1 and KGD1

147. oxoglutarate dehydrogenase (dihydrolipoamide S-succinyltransferase), EC 1.2.4.2, 1.8.1.4, 2.3.1.61
   CoA + S(8)-succinyldihydrolipoamide -> dihydrolipoamide + succinyl-CoA  (mitochondrion)
   Genes: KGD2 and LPD1 and KGD1

148. glycine-cleavage complex (lipoamide), EC 1.2.4.2, 1.4.4.2, 1.8.1.4, 2.1.2.10, 2.3.1.61
   dihydrolipoamide + NAD -> H+ + lipoamide + NADH  (mitochondrion)
   Genes: (GCV3 and GCV1 and LPD1 and GCV2) or (KGD2 and LPD1 and KGD1)

149. glycine-cleavage complex (lipoamide), EC 1.4.4.2, 1.8.1.4, 2.1.2.10
   H+ + L-glycine + lipoamide -> CO2 + S(8)-aminomethyldihydrolipoamide  (mitochondrion)
   Genes: GCV3 and GCV1 and LPD1 and GCV2

150. glycine-cleavage system (lipoamide), EC 1.4.4.2, 1.8.1.4, 2.1.2.10
   S(8)-aminomethyldihydrolipoamide + THF -> 5,10-methylenetetrahydrofolate + ammonium + dihydrolipoamide  (mitochondrion)
   Genes: GCV3 and GCV1 and LPD1 and GCV2

151. glycine hydroxymethyltransferase, EC 2.1.2.1
   L-serine + THF <-> 5,10-methylenetetrahydrofolate + H2O + L-glycine  (mitochondrion)
   Genes: SHM1

152. glycine cleavage system, EC 1.4.4.2, 1.8.1.4, 2.1.2.10
   L-glycine + NAD + THF -> 5,10-methylenetetrahydrofolate + ammonium + CO2 + NADH  (mitochondrion)
   Genes: GCV3 and GCV1 and LPD1 and GCV2

153. glycine-cleavage complex (lipoylprotein), EC 1.4.4.2, 1.8.1.4, 2.1.2.10
   H+ + L-glycine + lipoylprotein -> CO2 + S(8)-aminomethyldihydrolipoylprotein  (mitochondrion)
   Genes: GCV3 and GCV1 and LPD1 and GCV2

154. glycine-cleavage complex (lipoylprotein), EC 1.4.4.2, 1.8.1.4, 2.1.2.10
   S(8)-aminomethyldihydrolipoylprotein + THF -> 5,10-methylenetetrahydrofolate + ammonium + dihydrolipoylprotein  (mitochondrion)
   Genes: GCV3 and GCV1 and LPD1 and GCV2

155. glycine-cleavage complex (lipoylprotein), EC 1.4.4.2, 1.8.1.4, 2.1.2.10
   dihydrolipoylprotein + NAD -> H+ + lipoylprotein + NADH  (mitochondrion)
   Genes: GCV3 and GCV1 and LPD1 and GCV2

156. succinate-CoA ligase (ADP-forming), EC 6.2.1.5
   ADP + phosphate + succinyl-CoA -> ATP + CoA + succinate  (mitochondrion)
   Genes: LSC2 and LSC1

157. succinate dehydrogenase (ubiquinone-6), EC 1.3.5.1
   succinate + ubiquinone-6 <-> fumarate + ubiquinol-6  (mitochondrion)
   Genes: (SDH4 and SDH9 and SDH3 and SDH2) or (SDH4 and SDH3 and SDH1 and SDH2) or (SHH4 and SDH9 and SDH3 and SDH2)

158. fumarase, EC 4.2.1.2
   fumarate + H2O <-> (S)-malate  (mitochondrion)
   Genes: FUM1

159. malate dehydrogenase, EC 1.1.1.37
   (S)-malate + NAD <-> H+ + NADH + oxaloacetate  (mitochondrion)
   Genes: MDH1

160. 2-methylcitrate synthase, EC 2.3.3.1
   H2O + oxaloacetate + propionyl-CoA -> 2-methylcitrate + CoA + H+  (mitochondrion)
   Genes: CIT3

161. valine transaminase, mitochondiral, EC 2.6.1.42
   2-oxoglutarate + L-valine <-> 3-methyl-2-oxobutanoate + L-glutamate  (mitochondrion)
   Genes: BAT1

162. ornithine transacetylase, EC 2.3.1.1, 2.3.1.35
   L-glutamate + N(2)-acetyl-L-ornithine -> N-acetyl-L-glutamate + ornithine  (mitochondrion)
   Genes: ARG7

163. homocitrate synthase, EC 2.3.3.14
   2-oxoglutarate + acetyl-CoA + H2O -> CoA + H+ + homocitrate  (mitochondrion)
   Genes: LYS21 or LYS20

164. 2-methylcitrate dehydratase, EC 4.2.1.36
   homocitrate <-> but-1-ene-1,2,4-tricarboxylic acid + H2O  (mitochondrion)
   Genes: LYS4

165. homoacontinate hydratase, EC 4.2.1.36
   but-1-ene-1,2,4-tricarboxylic acid + H2O <-> homoisocitrate  (mitochondrion)
   Genes: ACO2 or LYS4

166. homoisocitrate dehydrogenase, EC 1.1.1.87
   homoisocitrate + NAD -> 2-oxoadipic acid + CO2 + H+ + NADH  (mitochondrion)
   Genes: LYS12

167. isocitrate dehydrogenase, EC 1.1.1.42
   isocitrate + NADP(+) -> 2-oxoglutarate + CO2 + NADPH  (mitochondrion)
   Genes: IDP1

168. aldehyde dehydrogenase (indole-3-acetaldehyde, NADP), EC 1.2.1.5
   H2O + indol-3-ylacetaldehyde + NADP(+) -> 2 H+ + indole-3-acetate + NADPH  (mitochondrion)
   Genes: ALD5 or ALD4

169. 3',5'-bisphosphate nucleotidase, EC 3.1.3.7
   adenosine 3',5'-bismonophosphate + H2O -> AMP + phosphate  (cytoplasm)
   Genes: MET22

170. acetolactate synthase, EC 2.2.1.6
   H+ + 2 pyruvate -> 2-acetyllactic acid + CO2  (mitochondrion)
   Genes: (ILV6 and ILV2) or ILV2

171. acetohydroxy acid isomeroreductase, EC 1.1.1.86
   2-acetyllactic acid + H+ + NADPH -> (R)-2,3-dihydroxy-3-methylbutanoate + NADP(+)  (mitochondrion)
   Genes: ILV5

172. dihydroxy-acid dehydratase (2,3-dihydroxy-3-methylbutanoate), EC 4.2.1.9
   (R)-2,3-dihydroxy-3-methylbutanoate -> 3-methyl-2-oxobutanoate + H2O  (mitochondrion)
   Genes: ILV3

173. acetyl-CoA C-acyltransferase (palmitoyl-CoA), EC 2.3.1.16
   3-oxooctadecanoyl-CoA + CoA -> acetyl-CoA + palmitoyl-CoA  (peroxisome)
   Genes: POT1

174. citrate synthase, peroxisomal, EC 2.3.3.16
   acetyl-CoA + H2O + oxaloacetate -> citrate + CoA + H+  (peroxisome)
   Genes: CIT2

175. acetyl-CoA C-acyltransferase (tetracosanoyl-CoA), EC 2.3.1.16
   3-oxohexacosanoyl-CoA + CoA -> acetyl-CoA + tetracosanoyl-CoA  (peroxisome)
   Genes: POT1

176. acetyl-CoA C-acyltransferase (myristoyl-CoA), EC 2.3.1.16
   3-oxopalmitoyl-CoA + CoA -> acetyl-CoA + myristoyl-CoA  (peroxisome)
   Genes: POT1

177. acetyl-CoA C-acyltransferase (lauroyl-CoA), EC 2.3.1.16
   3-oxotetradecanoyl-CoA + CoA -> acetyl-CoA + lauroyl-CoA  (peroxisome)
   Genes: POT1

178. acetyl-CoA C-acyltransferase (octanoyl-CoA), EC 2.3.1.16
   3-oxodecanoyl-CoA + CoA -> acetyl-CoA + octanoyl-CoA  (peroxisome)
   Genes: POT1

179. acetyl-CoA C-acyltransferase (decanoyl-CoA), EC 2.3.1.16
   3-oxolauroyl-CoA + CoA -> acetyl-CoA + decanoyl-CoA  (peroxisome)
   Genes: POT1

180. acetyl-CoA synthetase nuclear, EC 6.2.1.1
   acetate + ATP + CoA -> acetyl-CoA + AMP + diphosphate  (nucleus)
   Genes: ACS2

181. homocitrate synthase, EC 2.3.3.14
   2-oxoglutarate + acetyl-CoA + H2O -> CoA + H+ + homocitrate  (nucleus)
   Genes: LYS21 or LYS20

182. adenosine monophosphate deaminase, EC 3.5.4.6
   AMP + H+ + H2O -> ammonium + IMP  (cytoplasm)
   Genes: AMD1

183. adenylate kinase, EC 2.7.4.3
   AMP + ATP -> 2 ADP  (cytoplasm)
   Genes: FAP7 or ADK1

184. adenylate kinase, EC 2.7.4.10
   AMP + ATP -> 2 ADP  (mitochondrion)
   Genes: ADK2

185. adenylate kinase (GTP), EC 2.7.4.10
   AMP + GTP <-> ADP + GDP  (mitochondrion)
   Genes: ADK2

186. adenylosuccinate lyase, EC 4.3.2.2
   adenylo-succinate <-> AMP + fumarate  (cytoplasm)
   Genes: ADE13

187. argininosuccinate lyase, EC 4.3.2.1
   (N(omega)-L-arginino)succinic acid <-> fumarate + L-arginine  (cytoplasm)
   Genes: ARG4

188. fumarase, cytoplasmic, EC 4.2.1.2
   fumarate + H2O <-> (S)-malate  (cytoplasm)
   Genes: FUM1

189. arginase, EC 3.5.3.1
   H2O + L-arginine -> ornithine + urea  (cytoplasm)
   Genes: CAR1

190. ornithine carbamoyltransferase, EC 2.1.3.3
   carbamoyl phosphate + ornithine -> H+ + L-citrulline + phosphate  (cytoplasm)
   Genes: ARG3

191. argininosuccinate synthase, EC 6.3.4.5
   ATP + L-aspartate + L-citrulline <-> (N(omega)-L-arginino)succinic acid + AMP + diphosphate + H+  (cytoplasm)
   Genes: ARG1

192. ornithine decarboxylase, EC 4.1.1.17
   H+ + ornithine -> CO2 + putrescine  (cytoplasm)
   Genes: SPE1

193. mitochondrial alcohol dehydrogenase, EC 1.1.1.1
   acetaldehyde + H+ + NADH -> ethanol + NAD  (mitochondrion)
   Genes: ADH4 or ADH3

194. aldehyde dehydrogenase (2-methylbutanol, NAD), EC 1.1.1.1
   2-methylbutanal + H+ + NADH -> 2-methylbutanol + NAD  (mitochondrion)
   Genes: ADH4 or ADH3

195. aldehyde dehydrogenase (2-phenylethanol, NAD), EC 1.1.1.-, 1.1.1.1, 1.1.1.284
   H+ + NADH + phenylacetaldehyde -> 2-phenylethanol + NAD  (cytoplasm)
   Genes: ADH5 or SFA1 or ADH1

196. aldehyde dehydrogenase (2-phenylethanol, NAD), EC 1.1.1.1
   H+ + NADH + phenylacetaldehyde -> 2-phenylethanol + NAD  (mitochondrion)
   Genes: ADH4 or ADH3

197. aldehyde dehydrogenase (2-phenylethanol, NADP), EC 1.1.1.2
   H+ + NADPH + phenylacetaldehyde -> 2-phenylethanol + NADP(+)  (cytoplasm)
   Genes: ADH7 or ADH6

198. aldehyde dehydrogenase (acetylaldehyde, NAD), EC 1.2.1.5
   acetaldehyde + H2O + NAD -> acetate + 2 H+ + NADH  (mitochondrion)
   Genes: ALD4

199. aldehyde dehydrogenase (indole-3-acetaldehyde, NAD), EC 1.2.1.5
   H2O + indol-3-ylacetaldehyde + NAD -> 2 H+ + indole-3-acetate + NADH  (mitochondrion)
   Genes: ALD4

200. aldehyde dehydrogenase (isoamyl alcohol, NAD), EC 1.1.1.1
   3-methylbutanal + H+ + NADH -> isoamylol + NAD  (mitochondrion)
   Genes: ADH4 or ADH3

201. aldehyde dehydrogenase (isobutyl alcohol, NAD), EC 1.1.1.1
   H+ + isobutyraldehyde + NADH -> isobutanol + NAD  (mitochondrion)
   Genes: ADH4 or ADH3

202. aldehyde dehydrogenase (tryptophol, NAD), EC 1.1.1.1
   H+ + indol-3-ylacetaldehyde + NADH -> NAD + tryptophol  (mitochondrion)
   Genes: ADH4 or ADH3

203. Aminobutyraldehyde dehydrogenase, EC 1.2.1.5
   4-aminobutanal + H2O + NAD -> gamma-aminobutyrate + 2 H+ + NADH  (mitochondrion)
   Genes: ALD4

204. aspartate kinase, EC 2.7.2.4
   ATP + L-aspartate -> 4-phospho-L-aspartate + ADP  (cytoplasm)
   Genes: HOM3

205. aspartate-semialdehyde dehydrogenase, EC 1.2.1.11
   4-phospho-L-aspartate + H+ + NADPH -> L-aspartate 4-semialdehyde + NADP(+) + phosphate  (cytoplasm)
   Genes: HOM2

206. homoserine dehydrogenase (NADH), EC 1.1.1.3
   H+ + L-aspartate 4-semialdehyde + NADH -> L-homoserine + NAD  (cytoplasm)
   Genes: HOM6

207. homoserine dehydrogenase (NADP), EC 1.1.1.3
   H+ + L-aspartate 4-semialdehyde + NADPH -> L-homoserine + NADP(+)  (cytoplasm)
   Genes: HOM6

208. C-s24 sterol reductase, EC 1.3.1.71
   ergosta-5,7,22,24(28)-tetraen-3beta-ol + H+ + NADPH -> ergosterol + NADP(+)  (endoplasmic reticulum)
   Genes: ERG4

209. CAAX farnesyltransferase, EC 2.5.1.58
   4-hydroxybenzoate + nonaprenyl diphosphate <-> diphosphate + 2 H+ + nonaprenyl 4-hydroxybenzoate  (cytoplasm)
   Genes: RAM1 and RAM2

210. catalase, EC 1.11.1.6
   2 hydrogen peroxide -> 2 H2O + oxygen  (cytoplasm)
   Genes: CTT1

211. catalase, EC 1.11.1.6
   2 hydrogen peroxide -> 2 H2O + oxygen  (peroxisome)
   Genes: CTA1

212. citrate to cis-aconitate(3-), cytoplasmic, EC 4.2.1.3
   citrate <-> cis-aconitate + H2O  (cytoplasm)
   Genes: ACO1

213. cis-aconitate(3-) to isocitrate, EC 4.2.1.3
   cis-aconitate + H2O <-> isocitrate  (cytoplasm)
   Genes: ACO1

214. cysteine synthase, EC 2.5.1.47, 2.5.1.49
   hydrogen sulfide + O-acetyl-L-serine -> acetate + H+ + L-cysteine  (cytoplasm)
   Genes: MET17

215. formaldehyde dehydrogenase, EC 1.1.1.-, 1.1.1.1, 1.1.1.284
   formaldehyde + glutathione + NAD -> H+ + NADH + S-formylglutathione  (cytoplasm)
   Genes: SFA1

216. hexokinase (D-fructose:ATP), EC 2.7.1.1
   ATP + D-fructose -> ADP + D-fructose 6-phosphate + H+  (cytoplasm)
   Genes: NGK1 or HXK1 or HXK2

217. hexokinase (D-glucose:ATP), EC 2.7.1.1, 2.7.1.2
   ATP + D-glucose -> ADP + D-glucose 6-phosphate + H+  (cytoplasm)
   Genes: NGK1 or GLK1 or HXK1 or HXK2

218. myo-inositol-1-phosphate synthase, EC 5.5.1.4
   D-glucose 6-phosphate -> 1D-myo-inositol 1-phosphate  (cytoplasm)
   Genes: INO1

219. phosphoglucomutase, EC 5.4.2.2
   D-glucose 6-phosphate <-> D-glucose 1-phosphate  (cytoplasm)
   Genes: PGM2 or PGM1

220. UTP-glucose-1-phosphate uridylyltransferase, EC 2.7.7.9
   D-glucose 1-phosphate + H+ + UTP <-> diphosphate + UDP-D-glucose  (cytoplasm)
   Genes: YHL012W or UGP1

221. UDPglucose 4-epimerase, EC 5.1.3.2, 5.1.3.3
   UDP-D-glucose <-> UDP-D-galactose  (cytoplasm)
   Genes: GAL10

222. hexokinase (D-mannose:ATP), EC 2.7.1.1
   ATP + D-mannose -> ADP + D-mannose 6-phosphate + H+  (cytoplasm)
   Genes: NGK1 or HXK1 or HXK2

223. phosphomannomutase, EC 5.4.2.8
   D-mannose 1-phosphate <-> D-mannose 6-phosphate  (cytoplasm)
   Genes: SEC53

224. isocitrate dehydrogenase (NADP+), peroxisomal, EC 1.1.1.42
   isocitrate + NADP(+) -> 2-oxoglutarate + CO2 + NADPH  (peroxisome)
   Genes: IDP3

225. aspartate transaminase, EC 2.6.1.1
   2-oxoglutarate + L-aspartate <-> L-glutamate + oxaloacetate  (peroxisome)
   Genes: AAT2

226. tyrosine transaminase, EC 2.6.1.1
   3-(4-hydroxyphenyl)pyruvate + L-glutamate -> 2-oxoglutarate + L-tyrosine  (peroxisome)
   Genes: AAT2

227. L-erythro-4-hydroxyglutamate:2-oxoglutarate aminotransferase, EC 2.6.1.1
   2-oxoglutarate + erythro-4-hydroxy-L-glutamic acid -> 4-hydroxy-2-oxoglutarate + L-glutamate  (peroxisome)
   Genes: AAT2

228. malate dehydrogenase, peroxisomal, EC 1.1.1.37
   (S)-malate + NAD <-> H+ + NADH + oxaloacetate  (peroxisome)
   Genes: MDH3

229. itaconate-CoA ligase (ADP-forming), EC 6.2.1.5
   ATP + CoA + itaconate <-> ADP + itaconyl-CoA + phosphate  (mitochondrion)
   Genes: LSC2 and LSC1

230. L-allo-threonine aldolase, EC 4.1.2.48
   L-allothreonine -> acetaldehyde + L-glycine  (cytoplasm)
   Genes: GLY1

231. L-hydroxyproline reductase (NADP), EC 1.5.1.2
   1-pyrroline-3-hydroxy-5-carboxylic acid + 2 H+ + NADPH -> L-proline + NADP(+)  (cytoplasm)
   Genes: PRO3

232. L-threonine deaminase, EC 4.3.1.17, 4.3.1.19
   L-threonine -> 2-oxobutanoate + ammonium  (cytoplasm)
   Genes: CHA1

233. L-threonine deaminase, EC 4.3.1.19
   L-threonine -> 2-oxobutanoate + ammonium  (mitochondrion)
   Genes: ILV1

234. 2-aceto-2-hydroxybutanoate synthase, EC 2.2.1.6
   2-oxobutanoate + H+ + pyruvate -> (S)-2-acetyl-2-hydroxybutanoate + CO2  (mitochondrion)
   Genes: (ILV6 and ILV2) or ILV2

235. ketol-acid reductoisomerase (2-aceto-2-hydroxybutanoate), EC 1.1.1.86
   (S)-2-acetyl-2-hydroxybutanoate + H+ + NADPH -> (2R,3R)-2,3-dihydroxy-3-methylpentanoate + NADP(+)  (mitochondrion)
   Genes: ILV5

236. dihydroxy-acid dehydratase (2,3-dihydroxy-3-methylpentanoate), EC 4.2.1.9
   (2R,3R)-2,3-dihydroxy-3-methylpentanoate -> (S)-3-methyl-2-oxopentanoate + H2O  (mitochondrion)
   Genes: ILV3

237. lanosterol synthase, EC 5.4.99.7
   (S)-2,3-epoxysqualene -> lanosterol  (cytoplasm)
   Genes: ERG7

238. cytochrome P450 lanosterol 14-alpha-demethylase (NADP), EC 1.14.13.70, 1.6.2.4
   2 H+ + lanosterol + 3 NADPH + 3 oxygen -> 4,4-dimethyl-5alpha-cholesta-8,14,24-trien-3beta-ol + formate + 4 H2O + 3 NADP(+)  (cytoplasm)
   Genes: ERG11 and NCP1

239. C-14 sterol reductase, EC 1.3.1.70
   4,4-dimethyl-5alpha-cholesta-8,14,24-trien-3beta-ol + H+ + NADPH -> 14-demethyllanosterol + NADP(+)  (cytoplasm)
   Genes: ERG24

240. C-4 sterol methyl oxidase (4,4-dimethylzymosterol), EC 1.14.13.72
   14-demethyllanosterol + 3 H+ + 3 NADPH + 3 oxygen -> 4beta-methylzymosterol-4alpha-carboxylic acid + 4 H2O + 3 NADP(+)  (cytoplasm)
   Genes: ERG25

241. C-3 sterol dehydrogenase (4-methylzymosterol), EC 1.1.1.170
   4beta-methylzymosterol-4alpha-carboxylic acid + NAD -> 3-dehydro-4-methylzymosterol + CO2 + H+ + NADH  (cytoplasm)
   Genes: ERG26

242. C-3 sterol keto reductase (4-methylzymosterol), EC 1.1.1.270
   3-dehydro-4-methylzymosterol + H+ + NADPH -> 4alpha-methylzymosterol + NADP(+)  (cytoplasm)
   Genes: ERG27

243. C-4 methyl sterol oxidase, EC 1.14.13.72
   4alpha-methylzymosterol + H+ + NADPH + oxygen -> H2O + NADP(+) + zymosterol intermediate 1a  (cytoplasm)
   Genes: ERG25

244. C-4 methyl sterol oxidase, EC 1.14.13.72
   H+ + NADPH + oxygen + zymosterol intermediate 1a -> 2 H2O + NADP(+) + zymosterol intermediate 1b  (cytoplasm)
   Genes: ERG25

245. C-4 methyl sterol oxidase, EC 1.14.13.72
   H+ + NADPH + oxygen + zymosterol intermediate 1b -> H2O + NADP(+) + zymosterol intermediate 1c  (cytoplasm)
   Genes: ERG25

246. malonyl-CoA-ACP transacylase, EC 2.3.1.39
   malonyl-CoA + ACP1 <-> carboxyacetyl-ACP + CoA  (mitochondrion)
   Genes: ACP1 and MCT1

247. nucleoside diphosphate kinase, EC 2.7.4.6
   ATP + dADP -> ADP + dATP  (cytoplasm)
   Genes: YNK1

248. nucleoside diphosphate kinase, EC 2.7.4.6
   ATP + dCDP -> ADP + dCTP  (cytoplasm)
   Genes: YNK1

249. nucleoside diphosphate kinase, EC 2.7.4.6
   ATP + dGDP -> ADP + dGTP  (cytoplasm)
   Genes: YNK1

250. nucleoside diphosphate kinase, EC 2.7.4.6
   ATP + dTDP -> ADP + dTTP  (cytoplasm)
   Genes: YNK1

251. nucleoside diphosphate kinase, EC 2.7.4.6
   ATP + GDP -> ADP + GTP  (cytoplasm)
   Genes: YNK1

252. nucleoside diphosphate kinase, EC 2.7.4.6
   ATP + IDP -> ADP + ITP  (cytoplasm)
   Genes: YNK1

253. nucleoside diphosphate kinase, EC 2.7.4.6
   ATP + dIDP <-> ADP + dITP  (cytoplasm)
   Genes: YNK1

254. nucleoside diphosphate kinase, EC 2.7.4.6
   ATP + dUDP <-> ADP + dUTP  (cytoplasm)
   Genes: YNK1

255. nucleoside-diphosphate kinase (ATP:UDP), EC 2.7.4.6
   ATP + UDP -> ADP + UTP  (cytoplasm)
   Genes: YNK1

256. UDP-N-acetylglucosamine diphosphorylase, EC 2.7.7.23
   H+ + N-acetyl-alpha-D-glucosamine 1-phosphate + UTP <-> diphosphate + UDP-N-acetyl-alpha-D-glucosamine  (cytoplasm)
   Genes: QRI1

257. phosphoacetylglucosamine mutase, EC 5.4.2.3
   N-acetyl-D-glucosamine 6-phosphate <-> N-acetyl-alpha-D-glucosamine 1-phosphate  (cytoplasm)
   Genes: PCM1

258. phosphoribosyl amino imidazolesuccinocarbozamide synthetase, EC 6.3.2.6
   ATP + L-aspartate + phosphoribosyl-carboxy-aminoimidazole -> 5'-phosphoribosyl-4-(N-succinocarboxamide)-5-aminoimidazole + ADP + H+ + phosphate  (cytoplasm)
   Genes: ADE1

259. adenylosuccinate lyase (AICAR), EC 4.3.2.2
   5'-phosphoribosyl-4-(N-succinocarboxamide)-5-aminoimidazole -> AICAR + fumarate  (cytoplasm)
   Genes: ADE13

260. proline oxidase (NAD), EC 1.5.5.2
   FAD + L-proline -> 1-pyrroline-5-carboxylate + FADH2  (mitochondrion)
   Genes: PUT1

261. pyrroline-5-carboxylate reductase, EC 1.5.1.2
   1-pyrroline-5-carboxylate + 2 H+ + NADPH -> L-proline + NADP(+)  (cytoplasm)
   Genes: PRO3

262. pyruvate dehydrogenase, EC 1.2.4.1, 1.8.1.4, 2.3.1.12
   CoA + NAD + pyruvate -> acetyl-CoA + CO2 + NADH  (mitochondrion)
   Genes: PDB1 and PDA1 and LPD1 and PDX1 and LAT1

263. squalene epoxidase (NAD), EC 1.14.14.17
   H+ + NADH + oxygen + squalene -> (S)-2,3-epoxysqualene + H2O + NAD  (endoplasmic reticulum)
   Genes: ERG1

264. squalene epoxidase (NADP), EC 1.14.14.17
   H+ + NADPH + oxygen + squalene -> (S)-2,3-epoxysqualene + H2O + NADP(+)  (endoplasmic reticulum)
   Genes: ERG1

265. sulfate adenylyltransferase, EC 2.7.7.4
   ATP + H+ + sulphate -> 5'-adenylyl sulfate + diphosphate  (cytoplasm)
   Genes: MET3

266. tetrahydrofolate aminomethyltransferase, EC 1.4.4.2, 1.8.1.4, 2.1.2.10
   5,10-methenyl-THF + H2O -> 5-formyltetrahydrofolic acid + H+  (mitochondrion)
   Genes: GCV3 and GCV1 and LPD1 and GCV2

267. threonine aldolase, EC 4.1.2.48
   L-threonine -> acetaldehyde + L-glycine  (cytoplasm)
   Genes: GLY1

268. 3-oxoacyl-ACP reductase (3-hydroxybutanoyl-ACP), EC 1.1.1.100
   H+ + NADPH + acetoacetyl-ACP -> NADP(+) + 3-hydroxybutanoyl-ACP  (mitochondrion)
   Genes: OAR1

269. 3-oxoacyl-ACP reductase (3-hydroxyhexanoyl-ACP), EC 1.1.1.100
   H+ + NADPH + 3-oxo-hexanoyl-ACP -> NADP(+) + 3-hydroxyhexanoyl-ACP  (mitochondrion)
   Genes: OAR1

270. 3-oxoacyl-ACP reductase (3-hydroxyoctanoyl-ACP), EC 1.1.1.100
   H+ + NADPH + 3-oxo-octanoyl-ACP -> NADP(+) + 3-hydroxyoctanoyl-ACP  (mitochondrion)
   Genes: OAR1

271. acetyl-CoA C-acyltransferase (acetyl-CoA), EC 2.3.1.16
   CoA + acetoacetyl-CoA -> 2 acetyl-CoA  (peroxisome)
   Genes: POT1

272. acetyl-CoA C-acyltransferase (butanoyl-CoA), EC 2.3.1.16
   CoA + 3-oxohexanoyl-CoA -> acetyl-CoA + butanoyl-CoA  (peroxisome)
   Genes: POT1

273. acetyl-CoA C-acyltransferase (hexanoyl-CoA), EC 2.3.1.16
   CoA + 3-oxooctanoyl-CoA -> acetyl-CoA + hexanoyl-CoA  (peroxisome)
   Genes: POT1

274. acetyl-CoA C-acyltransferase (stearoyl-CoA), EC 2.3.1.16
   CoA + 3-oxoicosanoyl-CoA -> acetyl-CoA + stearoyl-CoA  (peroxisome)
   Genes: POT1

275. acetyl-CoA C-acyltransferase (icosanoyl-CoA), EC 2.3.1.16
   CoA + 3-oxodocosanoyl-CoA -> acetyl-CoA + icosanoyl-CoA  (peroxisome)
   Genes: POT1

276. acetyl-CoA C-acyltransferase (docosanoyl-CoA), EC 2.3.1.16
   CoA + 3-oxotetracosanoyl-CoA -> acetyl-CoA + docosanoyl-CoA  (peroxisome)
   Genes: POT1

277. acetyl-CoA C-acyltransferase (cis-tetradec-7-enoyl-CoA), EC 2.3.1.16
   CoA + 3-oxo-cis-hexadec-9-enoyl-CoA -> acetyl-CoA + cis-tetradec-7-enoyl-CoA  (peroxisome)
   Genes: POT1

278. acetyl-CoA C-acyltransferase (cis-dodec-5-enoyl-CoA), EC 2.3.1.16
   CoA + 3-oxo-cis-tetradec-7-enoyl-CoA -> acetyl-CoA + cis-dodec-5-enoyl-CoA  (peroxisome)
   Genes: POT1

279. acetyl-CoA C-acyltransferase (cis-dec-3-enoyl-CoA), EC 2.3.1.16
   CoA + 3-oxo-cis-dodec-5-enoyl-CoA -> acetyl-CoA + cis-dec-3-enoyl-CoA  (peroxisome)
   Genes: POT1

280. acetyl-CoA C-acyltransferase (cis-hexadec-7-enoyl-CoA), EC 2.3.1.16
   CoA + 3-oxo-cis-octadec-9-enoyl-CoA -> acetyl-CoA + cis-hexadec-7-enoyl-CoA  (peroxisome)
   Genes: POT1

281. acetyl-CoA C-acyltransferase (cis-tetradec-5-enoyl-CoA), EC 2.3.1.16
   CoA + 3-oxo-cis-hexadec-7-enoyl-CoA -> acetyl-CoA + cis-tetradec-5-enoyl-CoA  (peroxisome)
   Genes: POT1

282. acetyl-CoA C-acyltransferase (cis-dodec-3-enoyl-CoA), EC 2.3.1.16
   CoA + 3-oxo-cis-tetradec-5-enoyl-CoA -> acetyl-CoA + cis-dodec-3-enoyl-CoA  (peroxisome)
   Genes: POT1

Subsystem: Biosynthesis of antibiotics